glycerol-3-phosphate to fumarate electron transfer in an organism or community that the file does not name
Subsystem of LPlantarum (Anna-cell/mimeco), a genome-scale metabolic model of an organism or community that the file does not name. It holds 7 reactions and 1 gene.

- Glycerol-3-phosphate + Menaquinone 7 -> Glycerone-phosphate + mql7 in the cytosol. glycerol-3-phosphate dehydrogenase (menaquinone 7) (EC 1.1.5.3), encoded by WP_022638505.1.
- Glycerol-3-phosphate + Ubiquinone-8 -> Glycerone-phosphate + Ubiquinol-8 in the cytosol. sn-glycerol 3-phosphate:ubiquinone-8 oxidoreductase (EC 1.1.5.3), encoded by WP_022638505.1.
- Glycerol-3-phosphate + Menaquinone 8 -> Glycerone-phosphate + Menaquinol 8 in the cytosol. glycerol-3-phosphate dehydrogenase (menaquinone-8) (EC 1.1.5.3), encoded by WP_022638505.1.
- Glycerol-3-phosphate + 2-Demethylmenaquinone 8 -> Glycerone-phosphate + 2-Demethylmenaquinol 8 in the cytosol. anaerobic glycerol-3-phosphate dehydrogenase (EC 1.1.5.3), encoded by WP_022638505.1.
- Glycerol-3-phosphate + methylmenaquinone 7 -> Glycerone-phosphate + methymenaquinol 7 in the cytosol. glycerol-3-phosphate dehydrogenase (methylmenaquinone 7) (EC 1.1.5.3), encoded by WP_022638505.1.
- Glycerol-3-phosphate + Q -> Glycerone-phosphate + QH2 in the cytosol. sn-glycerol 3-phosphate:ubiquinone oxidoreductase (EC 1.1.5.3), encoded by WP_022638505.1.
- Glycerol-3-phosphate + Chinone -> Glycerone-phosphate + Quinol in the cytosol. sn-glycerol 3-phosphate:quinone oxidoreductase (EC 1.1.5.3), encoded by WP_022638505.1.